Model Exported from COBRA Toolbox (emilpaulitz/PCM): MetaCyc:glycolysis II (from fructose 6-phosphate)
Organism: an organism or community that the file does not name
28 reactions and 17 genes.

- Adenosine 5-diphosphate + Phosphoenolpyruvate + H+, proton -> Adenosine 5-triphosphate + Pyruvate in the chloroplast. Pyr kinase (EC 2.7.1.40), encoded by ATYo_0_1G39180 and ATYo_0_3G32130. KEGG R00200.
- H2O, water + Adenosine 5-triphosphate + Pyruvate -> Adenosine 5-monophosphate + Orthophosphate + Phosphoenolpyruvate + 2 H+, proton in the chloroplast. ATP:pyruvate,water phosphotransferase, no gene assigned. Evidence and GPR from Uniprot or BRENDA
- Adenosine 5-diphosphate + Phosphoenolpyruvate + H+, proton -> Adenosine 5-triphosphate + Pyruvate in the chloroplast. Pyr kinase (EC 2.7.1.40), encoded by ATYo_0_3G32130 and ATYo_0_5G51760. KEGG R00200.
- Adenosine 5-triphosphate + H+, proton + D-Fructose 6-phosphate -> Adenosine 5-diphosphate + Fructose 1,6-bisphosphate in the chloroplast. ATP:D-fructose-6-phosphate 1-phosphotransferase (EC 2.7.1.11), encoded by ATYo_0_2G21980.
- Adenosine 5-diphosphate + 3-Phospho-D-glyceroyl phosphate -> Adenosine 5-triphosphate + 3-Phosphoglycerate in the chloroplast. ATP:3-phospho-D-glycerate 1-phosphotransferase (reversible) (EC 2.7.2.3), encoded by ATYo_0_1G51650.
- Adenosine 5-triphosphate + H+, proton + D-Fructose 6-phosphate -> Adenosine 5-diphosphate + Fructose 1,6-bisphosphate in the chloroplast. ATP:D-fructose-6-phosphate 1-phosphotransferase (EC 2.7.1.11), encoded by ATYo_0_5G60240.
- Adenosine 5-diphosphate + 3-Phospho-D-glyceroyl phosphate -> Adenosine 5-triphosphate + 3-Phosphoglycerate in the chloroplast. ATP:3-phospho-D-glycerate 1-phosphotransferase (reversible) (EC 2.7.2.3), encoded by ATYo_0_3G21610.
- Adenosine 5-triphosphate + 3-Phosphoglycerate -> Adenosine 5-diphosphate + 3-Phospho-D-glyceroyl phosphate in the chloroplast. ATP:3-phospho-D-glycerate 1-phosphotransferase (EC 2.7.2.3), encoded by ATYo_0_1G51650.
- NADH + H+, proton + 3-Phospho-D-glyceroyl phosphate -> Orthophosphate + Glyceraldehyde 3-phosphate + NAD+ in the chloroplast. D-glyceraldehyde-3-phosphate:NAD+ oxidoreductase (phosphorylating) (reversible) (EC 1.2.1.12), encoded by ATYo_0_1G25310.
- Glyceraldehyde 3-phosphate -> glycerone phosphate in the chloroplast. D-glyceraldehyde-3-phosphate aldose-ketose-isomerase (EC 5.3.1.1), encoded by ATYo_0_2G20830.
- glycerone phosphate -> Glyceraldehyde 3-phosphate in the chloroplast. D-glyceraldehyde-3-phosphate aldose-ketose-isomerase (reversible) (EC 5.3.1.1), encoded by ATYo_0_2G20830.
- Orthophosphate + Glyceraldehyde 3-phosphate + NAD+ -> NADH + H+, proton + 3-Phospho-D-glyceroyl phosphate in the chloroplast. D-glyceraldehyde-3-phosphate:NAD+ oxidoreductase (phosphorylating) (EC 1.2.1.12), encoded by ATYo_0_1G25310.
- NADH + H+, proton + 3-Phospho-D-glyceroyl phosphate -> Orthophosphate + Glyceraldehyde 3-phosphate + NAD+ in the chloroplast. D-glyceraldehyde-3-phosphate:NAD+ oxidoreductase (phosphorylating) (reversible) (EC 1.2.1.12), encoded by ATYo_0_1G71650.
- Orthophosphate + Glyceraldehyde 3-phosphate + NAD+ -> NADH + H+, proton + 3-Phospho-D-glyceroyl phosphate in the chloroplast. D-glyceraldehyde-3-phosphate:NAD+ oxidoreductase (phosphorylating) (EC 1.2.1.12), encoded by ATYo_0_1G71650.
- 4 H+, proton + glycerone phosphate + Glyceraldehyde 3-phosphate -> Fructose 1,6-bisphosphate in the chloroplast. D-fructose-1,6-bisphosphate D-glyceraldehyde-3-phosphate-lyase (glycerone-phosphate-forming) (reversible) (EC 4.1.2.13), encoded by ATYo_0_2G10100.
- H2O, water + Fructose 1,6-bisphosphate -> Orthophosphate + 2 H+, proton + D-Fructose 6-phosphate in the chloroplast. D-Fructose-1,6-bisphosphate 1-phosphohydrolase (EC 3.1.3.11), encoded by ATYo_0_3G49160.
- 4 H+, proton + glycerone phosphate + Glyceraldehyde 3-phosphate -> Fructose 1,6-bisphosphate in the chloroplast. D-fructose-1,6-bisphosphate D-glyceraldehyde-3-phosphate-lyase (glycerone-phosphate-forming) (reversible) (EC 4.1.2.13), encoded by ATYo_0_2G21000.
- Fructose 1,6-bisphosphate -> 4 H+, proton + glycerone phosphate + Glyceraldehyde 3-phosphate in the chloroplast. D-fructose-1,6-bisphosphate D-glyceraldehyde-3-phosphate-lyase (glycerone-phosphate-forming) (EC 4.1.2.13), encoded by ATYo_0_2G10100.
- 4 H+, proton + glycerone phosphate + Glyceraldehyde 3-phosphate -> Fructose 1,6-bisphosphate in the chloroplast. D-fructose-1,6-bisphosphate D-glyceraldehyde-3-phosphate-lyase (glycerone-phosphate-forming) (reversible) (EC 4.1.2.13), encoded by ATYo_0_4G46330.
- Fructose 1,6-bisphosphate -> 4 H+, proton + glycerone phosphate + Glyceraldehyde 3-phosphate in the chloroplast. D-fructose-1,6-bisphosphate D-glyceraldehyde-3-phosphate-lyase (glycerone-phosphate-forming) (EC 4.1.2.13), encoded by ATYo_0_2G21000.
- Fructose 1,6-bisphosphate -> 4 H+, proton + glycerone phosphate + Glyceraldehyde 3-phosphate in the chloroplast. D-fructose-1,6-bisphosphate D-glyceraldehyde-3-phosphate-lyase (glycerone-phosphate-forming) (EC 4.1.2.13), encoded by ATYo_0_4G46330.
- Adenosine 5-triphosphate + 3-Phosphoglycerate -> Adenosine 5-diphosphate + 3-Phospho-D-glyceroyl phosphate in the chloroplast. ATP:3-phospho-D-glycerate 1-phosphotransferase (EC 2.7.2.3), encoded by ATYo_0_3G21610.
- 3-Phosphoglycerate -> 2-Phosphoglycerate in the chloroplast. D-phosphoglycerate 2,3-phosphomutase (reversible) (EC 5.4.2.11), encoded by ATYo_0_1G30790.
- 2-Phosphoglycerate -> H2O, water + Phosphoenolpyruvate in the chloroplast. 2-phospho-D-glycerate hydro-lyase (phosphoenolpyruvate-forming) (EC 4.2.1.11), encoded by ATYo_0_1G66420.
- H2O, water + Phosphoenolpyruvate -> 2-Phosphoglycerate in the chloroplast. 2-phospho-D-glycerate hydro-lyase (phosphoenolpyruvate-forming) (reversible) (EC 4.2.1.11), encoded by ATYo_0_1G66420.
- 2-Phosphoglycerate -> 3-Phosphoglycerate in the chloroplast. D-phosphoglycerate 2,3-phosphomutase (EC 5.4.2.11), encoded by ATYo_0_1G30790.
- 3-Phosphoglycerate -> 2-Phosphoglycerate in the chloroplast. D-phosphoglycerate 2,3-phosphomutase (reversible) (EC 5.4.2.11), encoded by ATYo_0_1G70230.
- 2-Phosphoglycerate -> 3-Phosphoglycerate in the chloroplast. D-phosphoglycerate 2,3-phosphomutase (EC 5.4.2.11), encoded by ATYo_0_1G70230.